AGORA2 Streptococcus pneumoniae ATCC 700669: Tyrosine metabolism
Organism: Streptococcus pneumoniae ATCC 700669
3 reactions and 4 genes.

1. prephenate dehydrogenase (PPND), EC 1.3.1.12
   NAD+ + Prephenate → 3-(4-hydroxyphenyl)pyruvate + CO2 + NADH  (cytosol)
   Genes: 561276.4.1418_15.peg

2. Tyrosine Transaminase (TYRTA), EC 2.6.1.1, 2.6.1.5, 2.6.1.57, 2.6.1.9
   2-Oxoglutarate + L-tyrosine ⇌ 3-(4-hydroxyphenyl)pyruvate + L-glutamate  (cytosol)
   Genes: 561276.4.1590_21.peg or 561276.4.52_18.peg

3. PrephenateNADP+ oxidoreductase(decarboxylating) (PPND2), EC 1.3.1.13
   NADP+ + Prephenate → 3-(4-hydroxyphenyl)pyruvate + CO2 + NADPH  (cytosol)
   Genes: SPN23F_RS06770